Methionine Metabolism in an organism or community that the file does not name
Subsystem of GCF_022693565.1 (pascalaldo/bigg_models_data), a genome-scale metabolic model of an organism or community that the file does not name. It holds 20 reactions and 27 genes.
The model file names no subsystems; reactions are grouped by the subsystem or pathway that their identifiers have in BiGG, VMH, KEGG or MetaCyc, so a group may be only a fragment of its pathway.

1. Homoserine O trans acetylase (HSERTA), EC 2.3.1.31
   Acetyl-CoA + L-Homoserine → O Acetyl L homoserine + CoA  (cytosol)
   Genes: CLOINNGCF_022693565_19400 or CLOINNGCF_022693565_19800
   Rhea 13701, 13702; KEGG R01776; MetaNetX MNXR100736

2. O acetylhomoserine  thiol  lyase (AHSERL), EC 2.5.1.49
   O Acetyl L homoserine + Methanethiol → Acetate + H+ + L-Methionine  (cytosol)
   Genes: CLOINNGCF_022693565_19405 and CLOINNGCF_022693565_20005
   Rhea 10048, 10049; KEGG R00651; MetaNetX MNXR95634

3. Methionine adenosyltransferase (METAT), EC 2.5.1.6
   ATP + H2O + L-Methionine → S-Adenosyl-L-methionine + Phosphate + Diphosphate  (cytosol)
   Genes: CLOINNGCF_022693565_04625 or CLOINNGCF_022693565_16520
   Rhea 21080, 21081; KEGG R00177; MetaNetX MNXR101407

4. Cytosine 5 methyltransferase (CYTOM), EC 2.1.1.37
   S-Adenosyl-L-methionine + Cytosine ⇌ 5-Methylcytosine + S-Adenosyl-L-homocysteine + H+  (cytosol)
   Genes: CLOINNGCF_022693565_07070 or CLOINNGCF_022693565_14430 or CLOINNGCF_022693565_17845
   MetaNetX MNXR97062

5. S-adenosylhomocysteine nucleosidase (AHCYSNS), EC 3.2.2.9
   S-Adenosyl-L-homocysteine + H2O → Adenine + S-Ribosyl-L-homocysteine  (cytosol)
   Genes: CLOINNGCF_022693565_13205 or CLOINNGCF_022693565_18745
   Rhea 17805, 17806; KEGG R00194; MetaNetX MNXR95625

6. S-ribosylhomocysteine cleavage enzyme (RHCCE), EC 4.4.1.21
   S-Ribosyl-L-homocysteine → 4,5-dihydroxy-2,3-pentanedione + L-Homocysteine  (cytosol)
   Genes: CLOINNGCF_022693565_01980
   Rhea 17753, 17754; KEGG R01291; MetaNetX MNXR104026

7. 4,5-dihydroxy-2,3-pentanedione cyclization (spontaneous) (DHPTDCs2)
   4,5-dihydroxy-2,3-pentanedione → (2R,4S)-2-methyl-2,4-dihydroxydihydrofuran-3-one  (cytosol)
   Genes: none (spontaneous)
   Rhea 35155, 35156; MetaNetX MNXR97442

8. (2R,4S)-2-methyl-2,3,3,4-tetrahydroxytetrahydrofuran synthesis (spontaneous) (MTHTHFSs)
   H2O + (2R,4S)-2-methyl-2,4-dihydroxydihydrofuran-3-one → (2R,4S)-2-methyl-2,3,3,4-tetrahydroxytetrahydrofuran  (cytosol)
   Genes: none (spontaneous)
   Rhea 35159, 35160; MetaNetX MNXR101756

9. Adenosylhomocysteinase (AHCi), EC 3.3.1.1
   S-Adenosyl-L-homocysteine + H2O ⇌ Adenosine + L-Homocysteine  (cytosol)
   Genes: CLOINNGCF_022693565_18745
   Rhea 21708, 21709; KEGG R00192; MetaNetX MNXR95492

10. Homocysteine S-methyltransferase (HCYSMT), EC 2.1.1.10
   S-Adenosyl-L-methionine + L-Homocysteine → S-Adenosyl-L-homocysteine + H+ + L-Methionine  (cytosol)
   Genes: CLOINNGCF_022693565_09465 or CLOINNGCF_022693565_09825
   Rhea 21820, 21821; KEGG R00650; MetaNetX MNXR100577

11. Methionine oxidation (spontaneous) (METOX1s)
   Hydrogen peroxide + L-Methionine → H2O + L-Methionine Sulfoxide  (cytosol)
   Genes: none (spontaneous)
   MetaNetX MNXR101479

12. L-methionine-S-oxide reductase (METSOXR1), EC 1.8.4.13, 1.8.4.14
   L-Methionine Sulfoxide + Reduced thioredoxin → H2O + L-Methionine + Oxidized thioredoxin  (cytosol)
   Genes: CLOINNGCF_022693565_02400 or CLOINNGCF_022693565_04995 or CLOINNGCF_022693565_17585 or CLOINNGCF_022693565_19215 or (CLOINNGCF_022693565_00425 and CLOINNGCF_022693565_04995) or (CLOINNGCF_022693565_00425 and CLOINNGCF_022693565_19215) or (CLOINNGCF_022693565_02400 and CLOINNGCF_022693565_19215) or (CLOINNGCF_022693565_02655 and CLOINNGCF_022693565_04995) or (CLOINNGCF_022693565_02655 and CLOINNGCF_022693565_19215) or (CLOINNGCF_022693565_17585 and CLOINNGCF_022693565_19215)
   KEGG R02025; MetaNetX MNXR101484

13. Methionine oxidation 2 (spontaneous) (METOX2s)
   Hydrogen peroxide + L-Methionine → H2O + L-methionine-R-sulfoxide  (cytosol)
   Genes: none (spontaneous)
   MetaNetX MNXR138590

14. L-methionine-R-sulfoxide reductase (METSOXR2), EC 1.8.4.14
   L-methionine-R-sulfoxide + Reduced thioredoxin → H2O + L-Methionine + Oxidized thioredoxin  (cytosol)
   Genes: CLOINNGCF_022693565_02400 or CLOINNGCF_022693565_02655 or CLOINNGCF_022693565_04995 or CLOINNGCF_022693565_17585 or CLOINNGCF_022693565_19215 or (CLOINNGCF_022693565_00425 and CLOINNGCF_022693565_04995) or (CLOINNGCF_022693565_00425 and CLOINNGCF_022693565_19215) or (CLOINNGCF_022693565_02400 and CLOINNGCF_022693565_04995) or (CLOINNGCF_022693565_02655 and CLOINNGCF_022693565_04995) or (CLOINNGCF_022693565_02655 and CLOINNGCF_022693565_19215) or (CLOINNGCF_022693565_04995 and CLOINNGCF_022693565_17585)
   KEGG R07608; MetaNetX MNXR138594

15. Methionine synthase (METS), EC 2.1.1.13
   5-Methyltetrahydrofolate + L-Homocysteine → H+ + L-Methionine + 5,6,7,8-Tetrahydrofolate  (cytosol)
   Genes: CLOINNGCF_022693565_09825 or CLOINNGCF_022693565_09830 or CLOINNGCF_022693565_18970
   Rhea 11172, 11173; KEGG R00946; MetaNetX MNXR101481

16. O-succinylhomoserine lyase (H2S) (SHSL2r), EC 2.5.1.-, 2.5.1.48
   Hydrogen sulfide + O-Succinyl-L-homoserine ⇌ H+ + L-Homocysteine + Succinate  (cytosol)
   Genes: CLOINNGCF_022693565_19800
   Rhea 27826, 27827; KEGG R01288; MetaNetX MNXR104382

17. O acetylhomoserine  thiol  lyase (AHSERL2), EC 2.5.1.49
   O Acetyl L homoserine + Hydrogen sulfide → Acetate + H+ + L-Homocysteine  (cytosol)
   Genes: CLOINNGCF_022693565_19405 or CLOINNGCF_022693565_19800
   Rhea 27822, 27823; KEGG R01287; MetaNetX MNXR95631

18. Homoserine O-succinyltransferase (HSST), EC 2.3.1.46
   L-Homoserine + Succinyl-CoA → CoA + O-Succinyl-L-homoserine  (cytosol)
   Genes: CLOINNGCF_022693565_19400
   Rhea 22008, 22009; KEGG R01777; MetaNetX MNXR100741

19. O-succinylhomoserine lyase (L-cysteine) (SHSL1), EC 2.5.1.48
   L-Cysteine + O-Succinyl-L-homoserine → L-Cystathionine + H+ + Succinate  (cytosol)
   Genes: CLOINNGCF_022693565_19405 or CLOINNGCF_022693565_19800
   Rhea 20397, 20398; KEGG R03260; MetaNetX MNXR104380

20. Cystathionine b-lyase (CYSTL), EC 4.4.1.8
   L-Cystathionine + H2O → L-Homocysteine + Ammonium + Pyruvate  (cytosol)
   Genes: CLOINNGCF_022693565_06740 or CLOINNGCF_022693565_09520 or CLOINNGCF_022693565_12740 or CLOINNGCF_022693565_16475 or CLOINNGCF_022693565_19175
   Rhea 13965, 13966; KEGG R01286; MetaNetX MNXR96469